One subsystem of Path2Models BMID000000140426, a genome-scale metabolic model of Bartonella quintana (strain Toulouse): 1 reaction and 1 gene.
The model assigns no subsystems; reactions are grouped by the KEGG pathway of their KEGG reaction, so a group may be only a fragment of its pathway. Arrows are two-way because the pipeline did not curate directions.

- Dimethylallyl diphosphate + polynucleotide <=> diphosphate(3-) + tRNA containing 6-isopentenyladenosine in the intracellular. delta2-isopentenyl-diphosphate:tRNA isopentenyltransferase (EC 2.5.1.75, 2.5.1.8), encoded by BQ08580. KEGG R01122.

Subsystem: Zeatin biosynthesis